Path2Models BMID000000141253: Linoleic acid metabolism
Organism: Sodalis glossinidius (strain morsitans)
1 reaction and 1 gene.
The model assigns no subsystems; reactions are grouped by the KEGG pathway of their KEGG reaction, so a group may be only a fragment of its pathway. Arrows are two-way because the pipeline did not curate directions.

reaction | equation | compartment | EC | gene rule | PMID
Phosphatidylcholine 2-acylhydrolase | linoleate + 1-acylglycerophosphocholine ⇌ a 1,2-diacyl-sn-glycero-3-phosphocholine + H2O | intracellular | 3.1.1.4 | SG2338 | -